YL31 (AGStecher/OMM12-Resource): cis-vaccenate biosynthesis
Organism: Flavonifractor plautii
52 reactions and 5 genes.

reaction | equation | compartment | EC | gene rule | PMID
Dodecanoyl-[acyl-carrier protein]:malonyl-CoA C-acyltransferase(decarboxylating, oxoacyl- and enoyl-reducing) | H+ + NADH + (2E)-Dodecenoyl-[acp] -> NAD + Dodecanoyl-ACP | cytosol | 1.3.1.9 | QQR05409_1 or QQR05411_1 or QQR05412_1 | -
dodecanoyl-[acyl-carrier-protein]:malonyl-[acyl-carrier-protein] C-acyltransferase (decarboxylating) | H+ + Dodecanoyl-ACP + Malonyl-acyl-carrierprotein- -> CO2 + 3-oxotetradecanoyl-acp + ACP | cytosol | 2.3.1.179, 2.3.1.41 | QQR05408_1 or QQR05409_1 or QQR05412_1 | -
(3R)-3-Hydroxytetradecanoyl-[acyl-carrier-protein]:NADP+ oxidoreductase | NADP + HMA <-> H+ + NADPH + 3-oxotetradecanoyl-acp | cytosol | 2.3.1.85, 2.3.1.86 | QQR05409_1 or QQR05412_1 | -
Dodecanoyl-[acyl-carrier-protein] hydrolase | H2O + Dodecanoyl-ACP -> H+ + ACP + ddca | cytosol | 3.1.2.21 | QQR06580_1 | -
(3R)-3-Hydroxybutanoyl-[acyl-carrier-protein] hydro-lyase | (R)-3-Hydroxybutanoyl-[acyl-carrier protein] -> H2O + But-2-enoyl-[acyl-carrier protein] | cytosol | 4.2.1.59, 4.2.1.58, 4.2.1.60, 4.2.1.61 | - | -
Butyryl-[acyl-carrier protein]:malonyl-CoA C-acyltransferase(decarboxylating, oxoacyl- and enoyl-reducing) | H+ + NADH + But-2-enoyl-[acyl-carrier protein] -> NAD + Butyryl-ACP | cytosol | 1.3.1.9 | QQR05409_1 or QQR05411_1 or QQR05412_1 | -
butyryl-[acyl-carrier protein]:malonyl-[acyl-carrier-protein] C-acyltransferase (decarboxylating) | H+ + Butyryl-ACP + Malonyl-acyl-carrierprotein- -> CO2 + 3-Oxohexanoyl-[acp] + ACP | cytosol | 2.3.1.179, 2.3.1.41 | QQR05408_1 or QQR05409_1 or QQR05412_1 | -
(3R)-3-Hydroxyhexanoyl-[acyl-carrier-protein]:NADP+ oxidoreductase | NADP + D-3-Hydroxyhexanoyl-[acp] <-> H+ + NADPH + 3-Oxohexanoyl-[acp] | cytosol | 2.3.1.85, 2.3.1.86 | QQR05409_1 or QQR05412_1 | -
3-hydroxyacyl-[acyl-carrier-protein] dehydratase (n-C4:0) | (R)-3-Hydroxyacyl-[acyl-carrier protein] <-> H2O + But-2-enoyl-[acyl-carrier protein] | cytosol | 4.2.1.59, 4.2.1.58, 4.2.1.60, 4.2.1.61 | - | -
(3R)-3-Hydroxybutanoyl-[acyl-carrier-protein] hydro-lyase | D-3-Hydroxyhexanoyl-[acp] <-> H2O + (2E)-Hexenoyl-[acp] | cytosol | 2.3.1.85, 2.3.1.86 | QQR05409_1 or QQR05412_1 | -
Hexanoyl-[acyl-carrier protein]:malonyl-CoA C-acyltransferase(decarboxylating, oxoacyl- and enoyl-reducing) | H+ + NADH + (2E)-Hexenoyl-[acp] -> NAD + Hexanoyl-ACP | cytosol | 1.3.1.9 | QQR05409_1 or QQR05411_1 or QQR05412_1 | -
hexanoyl-[acyl-carrier protein]:malonyl-[acyl-carrier-protein] C-acyltransferase (decarboxylating) | H+ + Hexanoyl-ACP + Malonyl-acyl-carrierprotein- -> CO2 + 3-oxooctanoyl-acp + ACP | cytosol | 2.3.1.179, 2.3.1.41 | QQR05408_1 or QQR05409_1 or QQR05412_1 | -
(3R)-3-Hydroxyoctanoyl-[acyl-carrier-protein]:NADP+ oxidoreductase | NADP + (R)-3-Hydroxyoctanoyl-[acyl-carrier protein] <-> H+ + NADPH + 3-oxooctanoyl-acp | cytosol | 2.3.1.85, 2.3.1.86 | QQR05409_1 or QQR05412_1 | -
(3R)-3-Hydroxypalmitoyl-[acyl-carrier-protein] hydro-lyase | R-3-hydroxypalmitoyl-acyl-carrierprotein- <-> H2O + (2E)-Hexadecenoyl-[acp] | cytosol | 2.3.1.85, 2.3.1.86 | QQR05409_1 or QQR05412_1 | -
Hexadecanoyl-[acyl-carrier protein]:malonyl-CoA C-acyltransferase(decarboxylating, oxoacyl- and enoyl-reducing) | H+ + NADH + (2E)-Hexadecenoyl-[acp] -> NAD + hexadecanoyl-acp | cytosol | 1.3.1.9 | QQR05409_1 or QQR05411_1 or QQR05412_1 | -
trans hexadecenoyl-[acp] reductase | H+ + NADH + (2E)-Hexadecenoyl-[acp] -> NAD + Palmitoyl-ACP | cytosol | 1.3.1.9 | QQR05411_1 | -
(3R)-3-Hydroxybutanoyl-[acyl-carrier-protein] hydro-lyase | (R)-3-Hydroxyoctanoyl-[acyl-carrier protein] -> H2O + (2E)-Octenoyl-[acp] | cytosol | 2.3.1.85, 2.3.1.86 | QQR05409_1 or QQR05412_1 | -
Octanoyl-[acyl-carrier protein]:malonyl-CoA C-acyltransferase(decarboxylating, oxoacyl- and enoyl-reducing) | H+ + NADH + (2E)-Octenoyl-[acp] -> NAD + Octanoyl-ACP | cytosol | 1.3.1.9 | QQR05409_1 or QQR05411_1 or QQR05412_1 | -
Octanoyl-[acyl-carrier protein]:malonyl-[acyl-carrier-protein] C-acyltransferase (decarboxylating) | H+ + Octanoyl-ACP + Malonyl-acyl-carrierprotein- -> CO2 + 3-oxodecanoyl-acp + ACP | cytosol | 2.3.1.179, 2.3.1.41 | QQR05408_1 or QQR05409_1 or QQR05412_1 | -
(3R)-3-Hydroxydecanoyl-[acyl-carrier-protein]:NADP+ oxidoreductase | H+ + NADPH + 3-oxodecanoyl-acp -> NADP + (R)-3-Hydroxydecanoyl-[acyl-carrier protein] | cytosol | 2.3.1.85, 2.3.1.86 | QQR05409_1 or QQR05412_1 | -
(3R)-3-Hydroxybutanoyl-[acyl-carrier-protein] hydro-lyase | (R)-3-Hydroxydecanoyl-[acyl-carrier protein] <-> H2O + (2E)-Decenoyl-[acp] | cytosol | 2.3.1.85, 2.3.1.86 | QQR05409_1 or QQR05412_1 | -
Decanoyl-[acyl-carrier protein]:malonyl-CoA C-acyltransferase(decarboxylating, oxoacyl- and enoyl-reducing) | H+ + NADH + (2E)-Decenoyl-[acp] -> NAD + Decanoyl-ACP | cytosol | 1.3.1.9 | QQR05409_1 or QQR05411_1 or QQR05412_1 | -
Decanoyl-[acyl-carrier protein]:malonyl-[acyl-carrier-protein] C-acyltransferase (decarboxylating) | H+ + Decanoyl-ACP + Malonyl-acyl-carrierprotein- -> CO2 + 3-oxododecanoyl-acp + ACP | cytosol | 2.3.1.179, 2.3.1.41 | QQR05408_1 or QQR05409_1 or QQR05412_1 | -
(3R)-3-Hydroxydodecanoyl-[acyl-carrier-protein]:NADP+ oxidoreductase | NADP + D-3-Hydroxydodecanoyl-[acp] <-> H+ + NADPH + 3-oxododecanoyl-acp | cytosol | 2.3.1.85, 2.3.1.86 | QQR05409_1 or QQR05412_1 | -
fatty-acyl-ACP hydrolase | H2O + Decanoyl-ACP -> H+ + ACP + Decanoate | cytosol | 3.1.2.14 | - | -
fatty-acyl-ACP hydrolase | H2O + Octanoyl-ACP -> H+ + ACP + octanoate | cytosol | 3.1.2.14 | - | -
(3R)-3-Hydroxypalmitoyl-[acyl-carrier-protein] hydro-lyase | HMA <-> H2O + (2E)-Tetradecenoyl-[acp] | cytosol | 2.3.1.85, 2.3.1.86 | QQR05409_1 or QQR05412_1 | -
Tetradecanoyl-[acyl-carrier protein]:malonyl-CoA C-acyltransferase(decarboxylating, oxoacyl- and enoyl-reducing) | H+ + NADH + (2E)-Tetradecenoyl-[acp] -> NAD + Myristoyl-ACP | cytosol | 1.3.1.9 | QQR05409_1 or QQR05411_1 or QQR05412_1 | -
Tetradecanoyl-[acyl-carrier protein]:malonyl-[acyl-carrier-protein] C-acyltransferase (decarboxylating) | H+ + Myristoyl-ACP + Malonyl-acyl-carrierprotein- -> CO2 + 3-oxohexadecanoyl-acp + ACP | cytosol | 2.3.1.179, 2.3.1.41 | QQR05408_1 or QQR05409_1 or QQR05412_1 | -
(3R)-3-Hydroxypalmitoyl-[acyl-carrier-protein]:NADP+ oxidoreductase | NADP + R-3-hydroxypalmitoyl-acyl-carrierprotein- <-> H+ + NADPH + 3-oxohexadecanoyl-acp | cytosol | 2.3.1.85, 2.3.1.86 | QQR05409_1 or QQR05412_1 | -
fatty-acyl-ACP hydrolase | H2O + Myristoyl-ACP -> H+ + ACP + Myristic acid | cytosol | 3.1.2.14 | - | -
(3R)-3-Hydroxybutanoyl-[acyl-carrier protein]:NADP+ oxidoreductase | NADP + (R)-3-Hydroxybutanoyl-[acyl-carrier protein] <-> H+ + NADPH + Acetoacetyl-ACP | cytosol | 2.3.1.85, 2.3.1.86 | QQR05409_1 or QQR05412_1 | -
Acyl-[acyl-carrier-protein]:malonyl-[acyl-carrier-protein] C-acyltransferase (decarboxylating) | H+ + Malonyl-acyl-carrierprotein- + Acetyl-ACP -> CO2 + Acetoacetyl-ACP + ACP | cytosol | 2.3.1.179, 2.3.1.41 | QQR05408_1 or QQR05409_1 or QQR05412_1 | -
acyl-[acyl-carrier-protein]:NAD+ oxidoreductase | H+ + NADH + trans-2,3-Dehydroacyl-[acyl-carrier protein] -> NAD + Acyl-[acyl-carrier protein] | cytosol | 1.3.1.9 | QQR05411_1 | -
(3R)-3-Hydroxypalmitoyl-[acyl-carrier protein] hydro-lyase | R-3-hydroxypalmitoyl-acyl-carrierprotein- <-> H2O + 2-Hexadecenoyl-[acyl-carrier protein] | cytosol | 4.2.1.59, 4.2.1.58, 4.2.1.60, 4.2.1.61 | - | -
rxn07579 | H+ + NADH + (2E)-Octadecenoyl-[acp] -> NAD + Stearoyl-[acyl-carrier protein] | cytosol | 1.3.1.9 | QQR05411_1 | -
RXN-9548 | H2O + Stearoyl-[acyl-carrier protein] -> H+ + ACP + ocdca | cytosol | 3.1.2.14 | - | -
3-oxoacyl-[acyl-carrier-protein] reductase (n-C12:1) | H+ + NADPH + 3-oxo-cis-dodec-5-enoyl-[acyl-carrier protein] <-> NADP + (R)-3-hydroxy-cis-dodec-5-enoyl-[acyl-carrier protein] | cytosol | 1.1.1.100 | QQR05409_1 | -
3-hydroxyacyl-[acyl-carrier-protein] dehydratase (n-C12:1) | (R)-3-hydroxy-cis-dodec-5-enoyl-[acyl-carrier protein] -> H2O + trans-3-cis-5-dodecenoyl-[acyl-carrier protein] | cytosol | 4.2.1.59, 4.2.1.58, 4.2.1.60, 4.2.1.61 | - | -
enoyl-[acyl-carrier-protein] reductase (NADH) (n-C12:1) | H+ + NADH + trans-3-cis-5-dodecenoyl-[acyl-carrier protein] <-> NAD + cis-dodec-5-enoyl-[acyl-carrier protein] | cytosol | 1.3.1.9 | QQR05411_1 | -
3-oxoacyl-[acyl-carrier-protein] reductase (n-C14:1) | H+ + NADPH + 3-oxo-cis-myristol-7-eoyl-[acyl-carrier protein] <-> NADP + (R)-3-hydroxy-cis-myristol-7-eoyl-[acyl-carrier protein] | cytosol | 1.1.1.100 | QQR05409_1 | -
3-hydroxyacyl-[acyl-carrier-protein] dehydratase (n-C14:1) | (R)-3-hydroxy-cis-myristol-7-eoyl-[acyl-carrier protein] -> H2O + trans-3-cis-7-myristoleoyl-[acyl-carrier protein] | cytosol | 4.2.1.59, 4.2.1.58, 4.2.1.60, 4.2.1.61 | - | -
enoyl-[acyl-carrier-protein] reductase (NADH) (n-C14:1) | H+ + NADH + trans-3-cis-7-myristoleoyl-[acyl-carrier protein] <-> NAD + Tetradecenoyl-ACP | cytosol | 1.3.1.9 | QQR05411_1 | -
3-oxoacyl-[acyl-carrier-protein] reductase (n-C16:1) | H+ + NADPH + 3-oxo-cis-palm-9-eoyl-[acyl-carrier protein] <-> NADP + (R)-3-hydroxy-cis-palm-9-eoyl-[acyl-carrier protein] | cytosol | 1.1.1.100 | QQR05409_1 | -
3-hydroxyacyl-[acyl-carrier-protein] dehydratase (n-C16:1) | (R)-3-hydroxy-cis-palm-9-eoyl-[acyl-carrier protein] -> H2O + trans-3-cis-9-palmitoleoyl-[acyl-carrier protein] | cytosol | 4.2.1.59, 4.2.1.58, 4.2.1.60, 4.2.1.61 | - | -
enoyl-[acyl-carrier-protein] reductase (NADH) (n-C16:1) | H+ + NADH + trans-3-cis-9-palmitoleoyl-[acyl-carrier protein] <-> NAD + Hexadecenoyl-ACP | cytosol | 1.3.1.9 | QQR05411_1 | -
3-oxoacyl-[acyl-carrier-protein] reductase (n-C18:0) | H+ + NADPH + 3-Oxooctadecanoyl-[acyl-carrier protein] <-> NADP + R-3-Hydroxyoctadecanoyl-acyl-carrierprotein- | cytosol | 1.1.1.100 | QQR05409_1 | -
3-hydroxyacyl-[acyl-carrier-protein] dehydratase (n-C18:0) | R-3-Hydroxyoctadecanoyl-acyl-carrierprotein- -> H2O + trans-octadec-2-enoyl-[acyl-carrier protein] | cytosol | 4.2.1.59, 4.2.1.58, 4.2.1.60, 4.2.1.61 | - | -
3-oxoacyl-[acyl-carrier-protein] reductase (n-C18:1) | H+ + NADPH + 3-oxo-cis-vacc-11-enoyl-[acyl-carrier protein] <-> NADP + (R)-3-hydroxy-cis-vacc-11-enoyl-[acyl-carrier protein] | cytosol | 1.1.1.100 | QQR05409_1 | -
3-hydroxyacyl-[acyl-carrier-protein] dehydratase (n-C18:1) | (R)-3-hydroxy-cis-vacc-11-enoyl-[acyl-carrier protein] -> H2O + trans-3-cis-11-vacceoyl-[acyl-carrier protein] | cytosol | 4.2.1.59, 4.2.1.58, 4.2.1.60, 4.2.1.61 | - | -
enoyl-[acyl-carrier-protein] reductase (NADH) (n-C18:1) | H+ + NADH + trans-3-cis-11-vacceoyl-[acyl-carrier protein] <-> NAD + Octadecenoyl-ACP | cytosol | 1.3.1.9 | QQR05411_1 | -
fatty-acyl-ACP hydrolase | H2O + Octadecanoyl-ACP -> H+ + ACP + ocdca | cytosol | 3.1.2.14 | - | -

Genes: QQR05409_1, QQR05411_1, QQR05412_1, QQR05408_1, QQR06580_1